Cardiolipin Biosynthesis CL(15:0/16:0/16:0/i-22:0) (SMP0204682)

Organism: Homo sapiens
Category: Metabolite Pathway / Metabolic

Description:
Cardiolipin (CL) is an important component of the inner mitochondrial membrane where it constitutes about 20% of the total lipid composition. It is essential for the optimal function of numerous enzymes that are involved in mitochondrial energy metabolism (Wikipedia). Cardiolipin biosynthesis occurs mainly in the mitochondria, but there also exists an alternative synthesis route for CDP-diacylglycerol that takes place in the endoplasmic reticulum. This second route may supplement this pathway. All membrane-localized enzymes are coloured dark green in the image. First, dihydroxyacetone phosphate (or glycerone phosphate) from glycolysis is used by the cytosolic enzyme glycerol-3-phosphate dehydrogenase [NAD(+)] to synthesize sn-glycerol 3-phosphate. Second, the mitochondrial outer membrane enzyme glycerol-3-phosphate acyltransferase esterifies an acyl-group to the sn-1 position of sn-glycerol 3-phosphate to form 1-acyl-sn-glycerol 3-phosphate (lysophosphatidic acid or LPA). Third, the enzyme 1-acyl-sn-glycerol-3-phosphate acyltransferase converts LPA into phosphatidic acid (PA or 1,2-diacyl-sn-glycerol 3-phosphate) by esterifying an acyl-group to the sn-2 position of the glycerol backbone. PA is then transferred to the inner mitochondrial membrane to continue cardiolipin synthesis. Fourth, magnesium-dependent phosphatidate cytidylyltransferase catalyzes the conversion of PA into CDP-diacylglycerol. Fifth, CDP-diacylglycerol--glycerol-3-phosphate 3-phosphatidyltransferase synthesizes phosphatidylglycerophosphate (PGP). Sixth, phosphatidylglycerophosphatase and protein-tyrosine phosphatase dephosphorylates PGP to form phosphatidylglycerol (PG). Last, cardiolipin synthase catalyzes the synthesis of cardiolipin by transferring a phosphatidyl group from a second CDP-diacylglycerol to PG. It requires a divalent metal cation cofactor.

Proteins:
Glycerol-3-phosphate dehydrogenase [NAD(+)], cytoplasmic (GPD1, P21695); 1-Acyl-sn-glycerol-3-phosphate acyltransferase epsilon (AGPAT5, Q9NUQ2); Phosphatidate cytidylyltransferase 2 (CDS2, O95674); CDP-diacylglycerol--glycerol-3-phosphate 3-phosphatidyltransferase, mitochondrial (PGS1, Q32NB8); Phosphatidylglycerophosphatase and protein-tyrosine phosphatase 1 (PTPMT1, Q8WUK0); Cardiolipin synthase (CRLS1, Q9UJA2); Glycerol-3-phosphate acyltransferase

Genes in the diagram:
GPAM

Metabolites:
CDP-DG(15:0/16:0); Coenzyme A; Cytidine monophosphate; Cytidine triphosphate; Dihydroxyacetone phosphate; Glycerol 3-phosphate; Hydrogen Ion; LysoPA(15:0/0:0); NAD; NADH; PA(15:0/16:0); Pentadecanoyl-CoA; PG(16:0/16:0); PGP(15:0/16:0); Phosphate; Pyrophosphate; Water

Reactions among these elements:
1. Dihydroxyacetone phosphate + NADH => Glycerol 3-phosphate + NAD; catalysed by Glycerol-3-phosphate dehydrogenase [NAD(+)], cytoplasmic (GPD1)
2. CDP-DG(15:0/16:0) + Glycerol 3-phosphate => PGP(15:0/16:0) + Cytidine monophosphate; catalysed by CDP-diacylglycerol--glycerol-3-phosphate 3-phosphatidyltransferase, mitochondrial
3. Pentadecanoyl-CoA + Glycerol 3-phosphate => Coenzyme A + LysoPA(15:0/0:0); catalysed by Glycerol-3-phosphate acyltransferase (GPAM), glycerol-3-phosphate acyltransferase

References:
PMID 16678169, PMID 21173190, PMID 22409430, PMID 18238778, PMID 24549054, PMID 7772607, PMID 14702039, PMID 17974005